SRR9206427.asm1 (Gibbons-Lab/2021_microbiome_course_data): Pyruvate metabolism
Organism: an organism or community that the file does not name
20 reactions and 21 genes.
The model file names no subsystems; reactions are grouped by the subsystem or pathway that their identifiers have in BiGG, VMH, KEGG or MetaCyc, so a group may be only a fragment of its pathway.

1. AADb
   Acetate + ATP ⇌ Acetyl-adenylate + Diphosphate  (cytosol)
   Genes: k141_183_155

2. AADa
   Acetyl-adenylate + CoA ⇌ Acetyl-CoA + AMP  (cytosol)
   Genes: k141_183_155

3. Acetaldehyde dehydrogenase (acetylating), EC 1.2.1.10
   Acetaldehyde + CoA + NAD+ ⇌ Acetyl-CoA + H+ + NADH  (cytosol)
   Genes: k141_183_168

4. Phosphotransacetylase, EC 2.3.1.8
   Acetyl-CoA + Phosphate ⇌ Acetyl phosphate + CoA  (cytosol)
   Genes: k141_177_91 or k141_183_90

5. Acetate kinase, EC 2.7.2.1, 2.7.2.15
   Acetate + ATP ⇌ Acetyl phosphate + ADP  (cytosol)
   Genes: k141_183_91 or k141_302_168

6. Succinyl-CoA:acetate CoA transferase, EC 2.8.3.18
   Acetate + Succinyl-CoA ⇌ Acetyl-CoA + Succinate  (cytosol)
   Genes: k141_277_29

7. 2-alpha-Hydroxyethylthiamine diphosphate lipoamide
   Hydroxy ethyl Thiamin diphosphate + Lipoamide ⇌ S-Acetyldihydrolipoamide + Thiamine diphosphate  (cytosol)
   Genes: k141_420_155

8. Acetyl-CoA synthetase, EC 6.2.1.1
   Acetate + ATP + CoA → Acetyl-CoA + AMP + Diphosphate  (cytosol)
   Genes: k141_183_155

9. Aldose reductase (acetol)
   Acetol cytosol + H+ + NADPH → (S)-Propane-1,2-diol + NADP+  (cytosol)
   Genes: k141_216_8

10. D-lactate dehydrogenase, EC 1.1.1.28
   D-Lactate + NAD+ ⇌ H+ + NADH + Pyruvate  (cytosol)
   Genes: k141_168_56

11. D3AIBT
   D-3-Amino-isobutanoate + Pyruvate ⇌ 2-Methyl-3-oxopropanoate + L-Alanine  (cytosol)

12. Pyruvate formate lyase, EC 2.3.1.54
   CoA + Pyruvate → Acetyl-CoA + Formate  (cytosol)
   Genes: k141_179_89 or (k141_179_89 and k141_179_90)

13. Pyruvate flavodoxin oxidoreductase, EC 1.2.7.-, 1.2.7.1
   CoA + Flavodoxin (oxidized) - obsolete + H+ + Pyruvate → Acetyl-CoA + CO2 + Flavodoxin (reduced) - obsolete  (cytosol)
   Genes: (k141_225_9 and k141_311_20) or (k141_311_20 and k141_420_154)

14. Pyruvate oxidase
   H+ + O2 + Phosphate + Pyruvate → Acetyl phosphate + CO2 + Hydrogen peroxide  (cytosol)
   Genes: k141_311_62

15. L LACD
   2 Ferricytochrome c C42H52FeN8O6S2 + L-Lactate → 2 Ferrocytochrome c C42H53FeN8O6S2 + Pyruvate  (cytosol)

16. Sodium transport out via ABC system, EC 3.6.3.15, 3.6.3.7
   ATP [cytosol] + H2O [cytosol] + Sodium [cytosol] → ADP [cytosol] + H+ [cytosol] + Sodium [extracellular space] + Phosphate [cytosol]
   Genes: k141_74_82 or (k141_72_3 and k141_72_4)

17. Oxaloacetate decarboxylase, EC 1.1.1.38, 1.1.1.40, 4.1.1.3
   H+ + Oxaloacetate → CO2 + Pyruvate  (cytosol)
   Genes: k141_177_91 or k141_371_28

18. Oxaloacetate decarboxylase sodium pump
   H+ [cytosol] + 2 Sodium [cytosol] + Oxaloacetate [cytosol] → CO2 [cytosol] + 2 Sodium [periplasm] + Pyruvate [cytosol]
   Genes: k141_371_28

19. Alcohol dehydrogenase  reverse rxn  acetaldehyde   ethanol, EC 1.1.1.1, 1.1.1.71
   Acetaldehyde + H+ + NADH ⇌ Ethanol + NAD+  (cytosol)
   Genes: k141_183_168

20. Alcohol dehydrogenase (ethanol), EC 1.1.1.1, 1.1.1.71
   Ethanol + NAD+ ⇌ Acetaldehyde + H+ + NADH  (cytosol)
   Genes: k141_179_237 or k141_183_168

Genes: k141_183_155, k141_183_168, k141_183_91, k141_302_168, k141_420_155, k141_179_237, k141_216_8, k141_168_56, k141_74_82, k141_72_3, k141_72_4, k141_177_91, k141_371_28, k141_179_89, k141_179_90, k141_225_9, k141_311_20, k141_420_154, k141_183_90, k141_311_62, k141_277_29